Pathway: Sulfur cycle - Streptococcus constellatus subsp. pharyngis C818
KEGG pathway scos01320
Organism: Streptococcus constellatus subsp. pharyngis C818 (Prokaryotes > Bacteria > Bacilli > Streptococcus)
The steps and any description are KEGG's general ones. This genome's genes are matched to them by orthology.
Class: Pathway map

## Reactions
Hydrogen sulfide => L-Cysteine. O-Acetyl-L-serine + Hydrogen sulfide <=> L-Cysteine + Acetate (R00897, EC 2.5.1.47). Catalysed by cysteine synthase: cysK (SCR2_0440).

## Modules complete in this genome
Cysteine biosynthesis, serine => cysteine (M00021)
